AGORA2 Eisenbergiella nov ERR2221178: Transport, extracellular (part 1 of 2)
Organism: Eisenbergiella nov ERR2221178
118 reactions and 151 genes.

- Acetaldehyde [extracellular space] <=> Acetaldehyde [cytosol]. Acetaldehyde Reversible Transport, no gene assigned.
- N-acetyl-D-glucosamine [extracellular space] + Phosphoenolpyruvate [cytosol] => N-acetyl-D-glucosamine 6-phosphate(2-) [cytosol] + Pyruvate [cytosol]. N-Acetyl-D-glucosamine transport via PEP:Pyr PTS (EC 2.7.1.69), encoded by ERR2221178.contigs.RAST.CDS.4591 and unknown gene and ERR2221178.contigs.RAST.CDS.4591 and (ERR2221178.contigs.RAST.CDS.4589 or ERR2221178.contigs.RAST.CDS.1053).
- Acetate [extracellular space] <=> Acetate [cytosol]. acetate transporter, no gene assigned.
- L-alanyl-L-aspartate [extracellular space] + ATP [cytosol] + H2O [cytosol] => ADP [cytosol] + L-alanyl-L-aspartate [cytosol] + H+ [cytosol] + phosphate [cytosol]. L-alanyl-L-aspartate transport via ABC system, encoded by (ERR2221178.contigs.RAST.CDS.2458 or ERR2221178.contigs.RAST.CDS.6446 or ERR2221178.contigs.RAST.CDS.5580 or ERR2221178.contigs.RAST.CDS.215 or ERR2221178.contigs.RAST.CDS.3952) or (ERR2221178.contigs.RAST.CDS.3954 or ERR2221178.contigs.RAST.CDS.213 or ERR2221178.contigs.RAST.CDS.2456) or (ERR2221178.contigs.RAST.CDS.2459 or ERR2221178.contigs.RAST.CDS.3953 or ERR2221178.contigs.RAST.CDS.214) or (ERR2221178.contigs.RAST.CDS.6207 or ERR2221178.contigs.RAST.CDS.5576) or (ERR2221178.contigs.RAST.CDS.3956 or ERR2221178.contigs.RAST.CDS.216 or ERR2221178.contigs.RAST.CDS.2460).
- L-alanyl-L-glutamine [extracellular space] + ATP [cytosol] + H2O [cytosol] => ADP [cytosol] + L-alanyl-L-glutamine [cytosol] + H+ [cytosol] + phosphate [cytosol]. L-alanyl-L-glutamine transport via ABC system, encoded by (ERR2221178.contigs.RAST.CDS.215 or ERR2221178.contigs.RAST.CDS.5580 or ERR2221178.contigs.RAST.CDS.6446 or ERR2221178.contigs.RAST.CDS.2458 or ERR2221178.contigs.RAST.CDS.3952) or (ERR2221178.contigs.RAST.CDS.2456 or ERR2221178.contigs.RAST.CDS.213 or ERR2221178.contigs.RAST.CDS.3954) or (ERR2221178.contigs.RAST.CDS.3953 or ERR2221178.contigs.RAST.CDS.2459 or ERR2221178.contigs.RAST.CDS.214) or (ERR2221178.contigs.RAST.CDS.6207 or ERR2221178.contigs.RAST.CDS.5576) or (ERR2221178.contigs.RAST.CDS.2460 or ERR2221178.contigs.RAST.CDS.3956 or ERR2221178.contigs.RAST.CDS.216).
- L-alanyl-L-glutamate [extracellular space] + ATP [cytosol] + H2O [cytosol] => ADP [cytosol] + L-alanyl-L-glutamate [cytosol] + H+ [cytosol] + phosphate [cytosol]. L-alanyl-L-glutamate transport via ABC system, encoded by (ERR2221178.contigs.RAST.CDS.3952 or ERR2221178.contigs.RAST.CDS.2458 or ERR2221178.contigs.RAST.CDS.6446 or ERR2221178.contigs.RAST.CDS.215 or ERR2221178.contigs.RAST.CDS.5580) or (ERR2221178.contigs.RAST.CDS.213 or ERR2221178.contigs.RAST.CDS.2456 or ERR2221178.contigs.RAST.CDS.3954) or (ERR2221178.contigs.RAST.CDS.2459 or ERR2221178.contigs.RAST.CDS.3953 or ERR2221178.contigs.RAST.CDS.214) or (ERR2221178.contigs.RAST.CDS.6207 or ERR2221178.contigs.RAST.CDS.5576) or (ERR2221178.contigs.RAST.CDS.2460 or ERR2221178.contigs.RAST.CDS.3956 or ERR2221178.contigs.RAST.CDS.216).
- L-alanylglycine [extracellular space] + ATP [cytosol] + H2O [cytosol] => ADP [cytosol] + L-alanylglycine [cytosol] + H+ [cytosol] + phosphate [cytosol]. L-alanylglycine transport via ABC system, encoded by (ERR2221178.contigs.RAST.CDS.5580 or ERR2221178.contigs.RAST.CDS.215 or ERR2221178.contigs.RAST.CDS.6446 or ERR2221178.contigs.RAST.CDS.2458 or ERR2221178.contigs.RAST.CDS.3952) or (ERR2221178.contigs.RAST.CDS.3954 or ERR2221178.contigs.RAST.CDS.213 or ERR2221178.contigs.RAST.CDS.2456) or (ERR2221178.contigs.RAST.CDS.214 or ERR2221178.contigs.RAST.CDS.3953 or ERR2221178.contigs.RAST.CDS.2459) or (ERR2221178.contigs.RAST.CDS.6207 or ERR2221178.contigs.RAST.CDS.5576) or (ERR2221178.contigs.RAST.CDS.2460 or ERR2221178.contigs.RAST.CDS.3956 or ERR2221178.contigs.RAST.CDS.216).
- L-alanyl-L-histidine [extracellular space] + ATP [cytosol] + H2O [cytosol] => ADP [cytosol] + L-alanyl-L-histidine [cytosol] + H+ [cytosol] + phosphate [cytosol]. L-alanyl-L-histidine transport via ABC system, encoded by (ERR2221178.contigs.RAST.CDS.3952 or ERR2221178.contigs.RAST.CDS.6446 or ERR2221178.contigs.RAST.CDS.2458 or ERR2221178.contigs.RAST.CDS.5580 or ERR2221178.contigs.RAST.CDS.215) or (ERR2221178.contigs.RAST.CDS.3954 or ERR2221178.contigs.RAST.CDS.213 or ERR2221178.contigs.RAST.CDS.2456) or (ERR2221178.contigs.RAST.CDS.214 or ERR2221178.contigs.RAST.CDS.3953 or ERR2221178.contigs.RAST.CDS.2459) or (ERR2221178.contigs.RAST.CDS.6207 or ERR2221178.contigs.RAST.CDS.5576) or (ERR2221178.contigs.RAST.CDS.2460 or ERR2221178.contigs.RAST.CDS.216 or ERR2221178.contigs.RAST.CDS.3956).
- L-alanyl-L-leucine [extracellular space] + ATP [cytosol] + H2O [cytosol] => ADP [cytosol] + L-alanyl-L-leucine [cytosol] + H+ [cytosol] + phosphate [cytosol]. L-alanyl-L-leucine transport via ABC system, encoded by (ERR2221178.contigs.RAST.CDS.3952 or ERR2221178.contigs.RAST.CDS.2458 or ERR2221178.contigs.RAST.CDS.6446 or ERR2221178.contigs.RAST.CDS.215 or ERR2221178.contigs.RAST.CDS.5580) or (ERR2221178.contigs.RAST.CDS.3954 or ERR2221178.contigs.RAST.CDS.2456 or ERR2221178.contigs.RAST.CDS.213) or (ERR2221178.contigs.RAST.CDS.2459 or ERR2221178.contigs.RAST.CDS.3953 or ERR2221178.contigs.RAST.CDS.214) or (ERR2221178.contigs.RAST.CDS.5576 or ERR2221178.contigs.RAST.CDS.6207) or (ERR2221178.contigs.RAST.CDS.2460 or ERR2221178.contigs.RAST.CDS.216 or ERR2221178.contigs.RAST.CDS.3956).
- L-alanyl-L-threonine [extracellular space] + ATP [cytosol] + H2O [cytosol] => ADP [cytosol] + L-alanyl-L-threonine [cytosol] + H+ [cytosol] + phosphate [cytosol]. L-alanyl-L-threonine transport via ABC system, encoded by (ERR2221178.contigs.RAST.CDS.215 or ERR2221178.contigs.RAST.CDS.5580 or ERR2221178.contigs.RAST.CDS.2458 or ERR2221178.contigs.RAST.CDS.6446 or ERR2221178.contigs.RAST.CDS.3952) or (ERR2221178.contigs.RAST.CDS.213 or ERR2221178.contigs.RAST.CDS.2456 or ERR2221178.contigs.RAST.CDS.3954) or (ERR2221178.contigs.RAST.CDS.214 or ERR2221178.contigs.RAST.CDS.2459 or ERR2221178.contigs.RAST.CDS.3953) or (ERR2221178.contigs.RAST.CDS.5576 or ERR2221178.contigs.RAST.CDS.6207) or (ERR2221178.contigs.RAST.CDS.216 or ERR2221178.contigs.RAST.CDS.3956 or ERR2221178.contigs.RAST.CDS.2460).
- L-alanine [extracellular space] + Sodium [extracellular space] <=> L-alanine [cytosol] + Sodium [cytosol]. Alanine-Sodium symporter, encoded by ERR2221178.contigs.RAST.CDS.6313.
- Arbutin [extracellular space] + Phosphoenolpyruvate [cytosol] => Arbutin 6-phosphate [cytosol] + Pyruvate [cytosol]. arbutin transport via PEP:Pyr PTS, encoded by (ERR2221178.contigs.RAST.CDS.4588 or ERR2221178.contigs.RAST.CDS.1300) and (ERR2221178.contigs.RAST.CDS.4589 or ERR2221178.contigs.RAST.CDS.1053) and (ERR2221178.contigs.RAST.CDS.4588 or ERR2221178.contigs.RAST.CDS.1300) and unknown gene and (ERR2221178.contigs.RAST.CDS.4588 or ERR2221178.contigs.RAST.CDS.1300).
- L-arabinose [extracellular space] + ATP [cytosol] + H2O [cytosol] => ADP [cytosol] + L-arabinose [cytosol] + H+ [cytosol] + phosphate [cytosol]. L-arabinose transport via ABC system (EC 3.6.3.17), encoded by ((ERR2221178.contigs.RAST.CDS.3126 or ERR2221178.contigs.RAST.CDS.4847 or ERR2221178.contigs.RAST.CDS.4793 or ERR2221178.contigs.RAST.CDS.4811 or ERR2221178.contigs.RAST.CDS.4465) and (ERR2221178.contigs.RAST.CDS.1800 or ERR2221178.contigs.RAST.CDS.1578 or ERR2221178.contigs.RAST.CDS.2570 or ERR2221178.contigs.RAST.CDS.1432 or ERR2221178.contigs.RAST.CDS.964 or ERR2221178.contigs.RAST.CDS.4463 or ERR2221178.contigs.RAST.CDS.772 or ERR2221178.contigs.RAST.CDS.531 or ERR2221178.contigs.RAST.CDS.2335 or ERR2221178.contigs.RAST.CDS.6458 or ERR2221178.contigs.RAST.CDS.3665 or ERR2221178.contigs.RAST.CDS.6742 or ERR2221178.contigs.RAST.CDS.4298 or ERR2221178.contigs.RAST.CDS.6464 or ERR2221178.contigs.RAST.CDS.3125 or ERR2221178.contigs.RAST.CDS.958 or ERR2221178.contigs.RAST.CDS.2327 or ERR2221178.contigs.RAST.CDS.2751 or ERR2221178.contigs.RAST.CDS.6484) and (ERR2221178.contigs.RAST.CDS.6459 or ERR2221178.contigs.RAST.CDS.458 or ERR2221178.contigs.RAST.CDS.965 or ERR2221178.contigs.RAST.CDS.1819 or ERR2221178.contigs.RAST.CDS.1799 or ERR2221178.contigs.RAST.CDS.3124 or ERR2221178.contigs.RAST.CDS.6485 or ERR2221178.contigs.RAST.CDS.4017 or ERR2221178.contigs.RAST.CDS.2326 or ERR2221178.contigs.RAST.CDS.4868 or ERR2221178.contigs.RAST.CDS.1523 or ERR2221178.contigs.RAST.CDS.6743 or ERR2221178.contigs.RAST.CDS.2571 or ERR2221178.contigs.RAST.CDS.1775 or ERR2221178.contigs.RAST.CDS.3507 or ERR2221178.contigs.RAST.CDS.6422 or ERR2221178.contigs.RAST.CDS.4810 or ERR2221178.contigs.RAST.CDS.1433)) or ERR2221178.contigs.RAST.CDS.2835.
- ATP [cytosol] + Biotin [extracellular space] + H2O [cytosol] => ADP [cytosol] + Biotin [cytosol] + H+ [cytosol] + phosphate [cytosol]. Biotin transport via ABC system, encoded by ERR2221178.contigs.RAST.CDS.67.
- calcium(2+) [extracellular space] + H+ [cytosol] => calcium(2+) [cytosol] + H+ [extracellular space]. Calcium transport via proton antiport, irreversible, no gene assigned.
- ATP [cytosol] + Cadmium [cytosol] + H2O [cytosol] => ADP [cytosol] + Cadmium [extracellular space] + H+ [cytosol] + phosphate [cytosol]. cadmium transport out via ABC system (EC 3.6.3.3, 3.6.3.46), encoded by ERR2221178.contigs.RAST.CDS.2258 or ERR2221178.contigs.RAST.CDS.1104 or ERR2221178.contigs.RAST.CDS.2213 or ERR2221178.contigs.RAST.CDS.4979.
- cellobiose [extracellular space] + Phosphoenolpyruvate [cytosol] => 6-Phospho-beta-D-glucosyl-(1,4)-D-glucose [cytosol] + Pyruvate [cytosol]. cellobiose transport via PEPPyr PTS, encoded by unknown gene and ERR2221178.contigs.RAST.CDS.2397.
- ATP [cytosol] + L-cysteinylglycine [extracellular space] + H2O [cytosol] => ADP [cytosol] + L-cysteinylglycine [cytosol] + H+ [cytosol] + phosphate [cytosol]. L-cysteinylglycine transport via ABC system, encoded by (ERR2221178.contigs.RAST.CDS.3952 or ERR2221178.contigs.RAST.CDS.2458 or ERR2221178.contigs.RAST.CDS.6446 or ERR2221178.contigs.RAST.CDS.5580 or ERR2221178.contigs.RAST.CDS.215) or (ERR2221178.contigs.RAST.CDS.3954 or ERR2221178.contigs.RAST.CDS.213 or ERR2221178.contigs.RAST.CDS.2456) or (ERR2221178.contigs.RAST.CDS.214 or ERR2221178.contigs.RAST.CDS.3953 or ERR2221178.contigs.RAST.CDS.2459) or (ERR2221178.contigs.RAST.CDS.6207 or ERR2221178.contigs.RAST.CDS.5576) or (ERR2221178.contigs.RAST.CDS.3956 or ERR2221178.contigs.RAST.CDS.216 or ERR2221178.contigs.RAST.CDS.2460).
- CO2 [extracellular space] <=> CO2 [cytosol]. CO2 Transporter via Diffusion, no gene assigned.
- Co2+ [cytosol] <=> Co2+ [extracellular space]. cobalt transport in/out via permease (no H+), encoded by ERR2221178.contigs.RAST.CDS.4010 or ERR2221178.contigs.RAST.CDS.821.
- chromate [cytosol] + H+ [extracellular space] <=> chromate [extracellular space] + H+ [cytosol]. chromate transport out via proton antiport, encoded by ERR2221178.contigs.RAST.CDS.1440.
- cytosine [extracellular space] + H+ [extracellular space] <=> cytosine [cytosol] + H+ [cytosol]. cytosine transport inout via proton symporter, encoded by unknown gene and ERR2221178.contigs.RAST.CDS.2265.
- meso-2,6-Diaminoheptanedioate [extracellular space] + ATP [cytosol] + H2O [cytosol] => meso-2,6-Diaminoheptanedioate [cytosol] + ADP [cytosol] + H+ [cytosol] + phosphate [cytosol]. M-diaminopimelic acid ABC transport, no gene assigned.
- laurate [extracellular space] <=> laurate [cytosol]. Fatty acid (dodecanoate) transport via facilitated irreversible diffusion, no gene assigned.
- ATP [cytosol] + Dextrin [extracellular space] + H2O [cytosol] => ADP [cytosol] + Dextrin [cytosol] + H+ [cytosol] + phosphate [cytosol]. Dextrin uptake via ABC transporter, no gene assigned.
- ATP [cytosol] + 2-deoxy-D-ribose [extracellular space] + H2O [cytosol] => ADP [cytosol] + 2-deoxy-D-ribose [cytosol] + H+ [cytosol] + phosphate [cytosol]. Deoxyribose transport via ABC system, encoded by ERR2221178.contigs.RAST.CDS.5178 and unknown gene and ERR2221178.contigs.RAST.CDS.1679 and unknown gene.
- H+ [extracellular space] + D-lactate [extracellular space] <=> H+ [cytosol] + D-lactate [cytosol]. D-Lactate Transport via Proton Symport, no gene assigned.
- Ethanolamine [extracellular space] + H+ [extracellular space] => Ethanolamine [cytosol] + H+ [cytosol]. Ethanolamine transport in via proton symport, encoded by ERR2221178.contigs.RAST.CDS.1335.
- Ethanol [extracellular space] + H+ [extracellular space] <=> Ethanol [cytosol] + H+ [cytosol]. ethanol reversible transport via proton symport, no gene assigned.
- ATP [cytosol] + Fe2+ [extracellular space] + H2O [cytosol] => ADP [cytosol] + Fe2+ [cytosol] + H+ [cytosol] + phosphate [cytosol]. iron (II) transport via ABC system, encoded by ERR2221178.contigs.RAST.CDS.931 or ERR2221178.contigs.RAST.CDS.5810 or ERR2221178.contigs.RAST.CDS.2217 or ERR2221178.contigs.RAST.CDS.5720.
- ATP [cytosol] + Fe3+ [extracellular space] + H2O [cytosol] => ADP [cytosol] + Fe3+ [cytosol] + H+ [cytosol] + phosphate [cytosol]. iron (III) transport via ABC system (EC 3.6.3.30), no gene assigned.
- Folate [extracellular space] + H+ [extracellular space] <=> Folate [cytosol] + H+ [cytosol]. Folate Transport via Proton Symport, no gene assigned.
- Formate [extracellular space] <=> Formate [cytosol]. formate transport via diffusion, no gene assigned.
- D-Fructose [extracellular space] + Phosphoenolpyruvate [cytosol] => D-Fructose 1-phosphate [cytosol] + Pyruvate [cytosol]. D-fructose transport via PEP:Pyr PTS, encoded by unknown genes and (ERR2221178.contigs.RAST.CDS.4589 or ERR2221178.contigs.RAST.CDS.1053) and unknown genes.
- galactitol [extracellular space] + Phosphoenolpyruvate [cytosol] => Galactitol 1-phosphate [cytosol] + Pyruvate [cytosol]. Galactitol transport via PEP:Pyr PTS, encoded by unknown genes and (ERR2221178.contigs.RAST.CDS.1053 or ERR2221178.contigs.RAST.CDS.4589) and unknown gene.
- ATP [cytosol] + D-Galactose [extracellular space] + H2O [cytosol] => ADP [cytosol] + D-Galactose [cytosol] + H+ [cytosol] + phosphate [cytosol]. D-galactose transport via ABC system (EC 3.6.3.17), encoded by ERR2221178.contigs.RAST.CDS.6146 and ERR2221178.contigs.RAST.CDS.6141 and ERR2221178.contigs.RAST.CDS.6142.
- D-Glucosamine [extracellular space] + Phosphoenolpyruvate [cytosol] => D-Glucosamine 6-phosphate [cytosol] + Pyruvate [cytosol]. D-glucosamine transport via PEP:Pyr PTS, encoded by unknown gene and (ERR2221178.contigs.RAST.CDS.4589 or ERR2221178.contigs.RAST.CDS.1053).
- ATP [cytosol] + D-glucose [extracellular space] + H2O [cytosol] => ADP [cytosol] + D-glucose [cytosol] + H+ [cytosol] + phosphate [cytosol]. D-glucose transport via ABC system (EC 3.6.3.17), encoded by ((ERR2221178.contigs.RAST.CDS.1432 or ERR2221178.contigs.RAST.CDS.4463 or ERR2221178.contigs.RAST.CDS.531 or ERR2221178.contigs.RAST.CDS.772 or ERR2221178.contigs.RAST.CDS.964 or ERR2221178.contigs.RAST.CDS.1800 or ERR2221178.contigs.RAST.CDS.1578 or ERR2221178.contigs.RAST.CDS.2570 or ERR2221178.contigs.RAST.CDS.3125 or ERR2221178.contigs.RAST.CDS.6464 or ERR2221178.contigs.RAST.CDS.6484 or ERR2221178.contigs.RAST.CDS.2327 or ERR2221178.contigs.RAST.CDS.958 or ERR2221178.contigs.RAST.CDS.2751 or ERR2221178.contigs.RAST.CDS.6742 or ERR2221178.contigs.RAST.CDS.4298 or ERR2221178.contigs.RAST.CDS.2335 or ERR2221178.contigs.RAST.CDS.3665 or ERR2221178.contigs.RAST.CDS.6458) and (ERR2221178.contigs.RAST.CDS.4811 or ERR2221178.contigs.RAST.CDS.4465 or ERR2221178.contigs.RAST.CDS.3126 or ERR2221178.contigs.RAST.CDS.4793 or ERR2221178.contigs.RAST.CDS.4847) and (ERR2221178.contigs.RAST.CDS.3124 or ERR2221178.contigs.RAST.CDS.6485 or ERR2221178.contigs.RAST.CDS.4017 or ERR2221178.contigs.RAST.CDS.2326 or ERR2221178.contigs.RAST.CDS.4868 or ERR2221178.contigs.RAST.CDS.1523 or ERR2221178.contigs.RAST.CDS.6743 or ERR2221178.contigs.RAST.CDS.6459 or ERR2221178.contigs.RAST.CDS.458 or ERR2221178.contigs.RAST.CDS.965 or ERR2221178.contigs.RAST.CDS.1819 or ERR2221178.contigs.RAST.CDS.1799 or ERR2221178.contigs.RAST.CDS.6422 or ERR2221178.contigs.RAST.CDS.1433 or ERR2221178.contigs.RAST.CDS.4810 or ERR2221178.contigs.RAST.CDS.2571 or ERR2221178.contigs.RAST.CDS.1775 or ERR2221178.contigs.RAST.CDS.3507)) or ERR2221178.contigs.RAST.CDS.2835.
- D-glucose [extracellular space] + Phosphoenolpyruvate [cytosol] => D-Glucose 6-phosphate [cytosol] + Pyruvate [cytosol]. D-glucose transport via PEP:Pyr PTS, encoded by unknown genes and ERR2221178.contigs.RAST.CDS.1053) or unknown genes and (ERR2221178.contigs.RAST.CDS.1053 or ERR2221178.contigs.RAST.CDS.4589) and ERR2221178.contigs.RAST.CDS.1053) or (ERR2221178.contigs.RAST.CDS.1226 and ERR2221178.contigs.RAST.CDS.1226).
- ATP [cytosol] + L-glutamine [extracellular space] + H2O [cytosol] => ADP [cytosol] + L-glutamine [cytosol] + H+ [cytosol] + phosphate [cytosol]. L-glutamine transport via ABC system (EC 3.6.3.21), encoded by unknown genes and ERR2221178.contigs.RAST.CDS.1695.
- L-glutamate [extracellular space] + H+ [extracellular space] <=> L-glutamate [cytosol] + H+ [cytosol]. L-glutamate transport via proton symport, reversible, encoded by ERR2221178.contigs.RAST.CDS.176.
- ATP [cytosol] + Glycyl-L-asparagine [extracellular space] + H2O [cytosol] => ADP [cytosol] + Glycyl-L-asparagine [cytosol] + H+ [cytosol] + phosphate [cytosol]. Glycyl-L-asparagine transport via ABC system, encoded by (ERR2221178.contigs.RAST.CDS.3952 or ERR2221178.contigs.RAST.CDS.215 or ERR2221178.contigs.RAST.CDS.5580 or ERR2221178.contigs.RAST.CDS.2458 or ERR2221178.contigs.RAST.CDS.6446) or (ERR2221178.contigs.RAST.CDS.213 or ERR2221178.contigs.RAST.CDS.2456 or ERR2221178.contigs.RAST.CDS.3954) or (ERR2221178.contigs.RAST.CDS.214 or ERR2221178.contigs.RAST.CDS.2459 or ERR2221178.contigs.RAST.CDS.3953) or (ERR2221178.contigs.RAST.CDS.5576 or ERR2221178.contigs.RAST.CDS.6207) or (ERR2221178.contigs.RAST.CDS.3956 or ERR2221178.contigs.RAST.CDS.216 or ERR2221178.contigs.RAST.CDS.2460).
- ATP [cytosol] + Glycyl-L-aspartate [extracellular space] + H2O [cytosol] => ADP [cytosol] + Glycyl-L-aspartate [cytosol] + H+ [cytosol] + phosphate [cytosol]. Glycyl-L-aspartate transport via ABC system, encoded by (ERR2221178.contigs.RAST.CDS.2458 or ERR2221178.contigs.RAST.CDS.6446 or ERR2221178.contigs.RAST.CDS.215 or ERR2221178.contigs.RAST.CDS.5580 or ERR2221178.contigs.RAST.CDS.3952) or (ERR2221178.contigs.RAST.CDS.213 or ERR2221178.contigs.RAST.CDS.2456 or ERR2221178.contigs.RAST.CDS.3954) or (ERR2221178.contigs.RAST.CDS.3953 or ERR2221178.contigs.RAST.CDS.2459 or ERR2221178.contigs.RAST.CDS.214) or (ERR2221178.contigs.RAST.CDS.5576 or ERR2221178.contigs.RAST.CDS.6207) or (ERR2221178.contigs.RAST.CDS.3956 or ERR2221178.contigs.RAST.CDS.216 or ERR2221178.contigs.RAST.CDS.2460).
- ATP [cytosol] + glycine betaine [extracellular space] + H2O [cytosol] => ADP [cytosol] + glycine betaine [cytosol] + H+ [cytosol] + phosphate [cytosol]. Glycine betaine transport via ABC system, encoded by ERR2221178.contigs.RAST.CDS.5861.
- ATP [cytosol] + Glycerol 3-phosphate [extracellular space] + H2O [cytosol] => ADP [cytosol] + Glycerol 3-phosphate [cytosol] + H+ [cytosol] + phosphate [cytosol]. sn-Glycerol 3-phosphate transport via ABC system (EC 3.6.3.20), encoded by ERR2221178.contigs.RAST.CDS.6296 or (ERR2221178.contigs.RAST.CDS.6299 or ERR2221178.contigs.RAST.CDS.747).
- Glycerol 3-phosphate [extracellular space] + H+ [extracellular space] <=> Glycerol 3-phosphate [cytosol] + H+ [cytosol]. glycerol-3-phosphate transport in via proton symport, encoded by ERR2221178.contigs.RAST.CDS.5472.
- ATP [cytosol] + Gly-Cys [extracellular space] + H2O [cytosol] => ADP [cytosol] + Gly-Cys [cytosol] + H+ [cytosol] + phosphate [cytosol]. Gly-Cys ABC transporter, encoded by (ERR2221178.contigs.RAST.CDS.3952 or ERR2221178.contigs.RAST.CDS.6446 or ERR2221178.contigs.RAST.CDS.2458 or ERR2221178.contigs.RAST.CDS.215 or ERR2221178.contigs.RAST.CDS.5580) or (ERR2221178.contigs.RAST.CDS.2456 or ERR2221178.contigs.RAST.CDS.213 or ERR2221178.contigs.RAST.CDS.3954) or (ERR2221178.contigs.RAST.CDS.214 or ERR2221178.contigs.RAST.CDS.2459 or ERR2221178.contigs.RAST.CDS.3953) or (ERR2221178.contigs.RAST.CDS.6207 or ERR2221178.contigs.RAST.CDS.5576) or (ERR2221178.contigs.RAST.CDS.2460 or ERR2221178.contigs.RAST.CDS.216 or ERR2221178.contigs.RAST.CDS.3956).
- ATP [cytosol] + Glycyl-L-glutamine [extracellular space] + H2O [cytosol] => ADP [cytosol] + Glycyl-L-glutamine [cytosol] + H+ [cytosol] + phosphate [cytosol]. Glycyl-L-glutamine transport via ABC system, encoded by (ERR2221178.contigs.RAST.CDS.2458 or ERR2221178.contigs.RAST.CDS.6446 or ERR2221178.contigs.RAST.CDS.5580 or ERR2221178.contigs.RAST.CDS.215 or ERR2221178.contigs.RAST.CDS.3952) or (ERR2221178.contigs.RAST.CDS.213 or ERR2221178.contigs.RAST.CDS.2456 or ERR2221178.contigs.RAST.CDS.3954) or (ERR2221178.contigs.RAST.CDS.214 or ERR2221178.contigs.RAST.CDS.3953 or ERR2221178.contigs.RAST.CDS.2459) or (ERR2221178.contigs.RAST.CDS.5576 or ERR2221178.contigs.RAST.CDS.6207) or (ERR2221178.contigs.RAST.CDS.2460 or ERR2221178.contigs.RAST.CDS.216 or ERR2221178.contigs.RAST.CDS.3956).
- ATP [cytosol] + Glycyl-L-glutamate [extracellular space] + H2O [cytosol] => ADP [cytosol] + Glycyl-L-glutamate [cytosol] + H+ [cytosol] + phosphate [cytosol]. Glycyl-L-glutamate transport via ABC system, encoded by (ERR2221178.contigs.RAST.CDS.2458 or ERR2221178.contigs.RAST.CDS.6446 or ERR2221178.contigs.RAST.CDS.215 or ERR2221178.contigs.RAST.CDS.5580 or ERR2221178.contigs.RAST.CDS.3952) or (ERR2221178.contigs.RAST.CDS.213 or ERR2221178.contigs.RAST.CDS.2456 or ERR2221178.contigs.RAST.CDS.3954) or (ERR2221178.contigs.RAST.CDS.214 or ERR2221178.contigs.RAST.CDS.3953 or ERR2221178.contigs.RAST.CDS.2459) or (ERR2221178.contigs.RAST.CDS.5576 or ERR2221178.contigs.RAST.CDS.6207) or (ERR2221178.contigs.RAST.CDS.3956 or ERR2221178.contigs.RAST.CDS.216 or ERR2221178.contigs.RAST.CDS.2460).
- Glycylleucine [extracellular space] + H+ [extracellular space] => Glycylleucine [cytosol] + H+ [cytosol]. Transport of Glycylleucine by the Apical Pept1 Amino Acid Transporters, encoded by (ERR2221178.contigs.RAST.CDS.3952 or ERR2221178.contigs.RAST.CDS.215 or ERR2221178.contigs.RAST.CDS.5580 or ERR2221178.contigs.RAST.CDS.6446 or ERR2221178.contigs.RAST.CDS.2458) or (ERR2221178.contigs.RAST.CDS.3954 or ERR2221178.contigs.RAST.CDS.2456 or ERR2221178.contigs.RAST.CDS.213) or (ERR2221178.contigs.RAST.CDS.214 or ERR2221178.contigs.RAST.CDS.2459 or ERR2221178.contigs.RAST.CDS.3953) or (ERR2221178.contigs.RAST.CDS.6207 or ERR2221178.contigs.RAST.CDS.5576) or (ERR2221178.contigs.RAST.CDS.2460 or ERR2221178.contigs.RAST.CDS.216 or ERR2221178.contigs.RAST.CDS.3956).